A KEGG organism pathway
Organism: Burkholderia pseudomallei MSHR346 (Prokaryotes > Bacteria > Betaproteobacteria > Burkholderia)
Projected from a reference pathway through KEGG orthologs, so not all of it need apply to this organism.

Reaction sequence 1
Step 1: Sulfate <=> Adenylyl sulfate. ATP + Sulfate <=> Diphosphate + Adenylyl sulfate (R00529, EC 2.7.7.4). Catalysed by sulfate adenylyltransferase subunit 1: GBP346_A1004; sulfate adenylyltransferase subunit 2: GBP346_A1003, GBP346_A2632.
Step 2: Adenylyl sulfate => 3'-Phosphoadenylyl sulfate. ATP + Adenylyl sulfate <=> ADP + 3'-Phosphoadenylyl sulfate (R00509, EC 2.7.1.25). Catalysed by adenylylsulfate kinase: cysC_1 (GBP346_A2108), GBP346_A2649, cysC_2 (GBP346_A2855), cysC_3 (GBP346_B2055).
Step 3: 3'-Phosphoadenylyl sulfate => Sulfite. Thioredoxin + 3'-Phosphoadenylyl sulfate <=> Thioredoxin disulfide + Sulfite + Adenosine 3',5'-bisphosphate (R02021, EC 1.8.4.8). Catalysed by phosphoadenosine phosphosulfate reductase: GBP346_A1002.
Step 4: Sulfite <=> Hydrogen sulfide. Hydrogen sulfide + 3 NADP+ + 3 H2O <=> Sulfite + 3 NADPH + 3 H+ (R00858, EC 1.8.1.2). Catalysed by sulfite reductase (NADPH) flavoprotein alpha-component: GBP346_B0995, GBP346_B1401; sulfite reductase (NADPH) hemoprotein beta-component: GBP346_A1000, GBP346_A1465.

Further reactions
* Hydrogen sulfide => Polysulfide. n Hydrogen sulfide + n Quinone <=> Polysulfide + n Hydroquinone (R10152, EC 1.8.5.4). Catalysed by sulfide:quinone oxidoreductase: GBP346_A2245.
* Sulfite => Sulfate. Sulfite + Quinone + H2O <=> Sulfate + Hydroquinone (R11487, EC 1.8.5.6). Catalysed by sulfite dehydrogenase (quinone) subunit SoeA: GBP346_B2592; sulfite dehydrogenase (quinone) subunit SoeB: GBP346_B2593; sulfite dehydrogenase (quinone) subunit SoeC: GBP346_B2594.
* Taurine => Sulfite. Taurine + 2-Oxoglutarate + Oxygen <=> Sulfite + Aminoacetaldehyde + Succinate + CO2 (R05320, EC 1.14.11.17). Catalysed by taurine dioxygenase: GBP346_B1555.
* Alkanesulfonate => Sulfite. Alkanesulfonate + Reduced FMN + Oxygen <=> Aldehyde + FMN + Sulfite + H2O (R07210, EC 1.14.14.5). Catalysed by FMN reductase: GBP346_B1350; alkanesulfonate monooxygenase: ssuD_1 (GBP346_A1859).
* Methanesulfonic acid => Sulfite. Methanesulfonic acid + Reduced FMN + Oxygen <=> FMN + Sulfite + H2O + Formaldehyde (R10206, EC 1.14.14.34, 1.14.14.5). Catalysed by FMN reductase: GBP346_B1350; alkanesulfonate monooxygenase: ssuD_1.

Other genes on the map
* GBP346_A0297: sulfate-binding protein (Sulfate starvation-induced protein2) (SSI2) [K02048]
* GBP346_A1884: sulfate-binding protein (Sulfate starvation-induced protein2) (SSI2) [K23163]
* cysT (GBP346_A1885): sulfate ABC transporter, permease protein CysT [K02046]
* cysW (GBP346_A1886): sulfate ABC transporter, permease protein CysW [K02047]
* GBP346_A1887: sulfate/thiosulfate import ATP-binding protein CysA (Sulfate-transporting ATPase) [K02045; EC 7.3.2.3]
* tauA (GBP346_B1553): taurine ABC transporter, periplasmic binding protein [K15551]
* tauC (GBP346_B1551): taurine ABC transporter, permease protein [K15552]
* GBP346_B1552: taurine import ATP-binding protein TauB [K10831; EC 7.6.2.7]
* GBP346_A1364: putative aliphatic sulfonates-binding protein [K15553]
* GBP346_A1903: ABC transporter substrate-binding protein [K15553]
* GBP346_A4229: ABC nitrate/sulfonate/bicarbonate transporter, periplasmic ligand binding protein [K15553]
* GBP346_B0604: putative aliphatic sulfonates-binding protein [K15553]
* GBP346_A1860: putative aliphatic sulfonates transport permease protein SsuC [K15554]
* GBP346_A1907: permease [K15554]
* GBP346_A4231: ABC transporter, permease protein [K15554]
* GBP346_A1861: aliphatic sulfonates import ATP-binding protein SsuB [K15555; EC 7.6.2.14]
* GBP346_A1906: taurine import ATP-binding protein TauB [K15555; EC 7.6.2.14]
* GBP346_A4230: alkyl sulfate ester ABC transporter AstC, ATP-binding protein [K15555; EC 7.6.2.14]
* GBP346_B1765: cytochrome

This pathway is Sulfur metabolism - Burkholderia pseudomallei MSHR346.
KEGG pathway bpr00920
Class: Metabolism > Energy metabolism

Modules complete in this genome
* Assimilatory sulfate reduction, sulfate => H2S (M00176)
